Steroid biosynthesis in Ligilactobacillus ruminis
Subsystem of Lactobacillus ruminis strain ATCC 27780 (Tjmoutinho/Lactobacillus), a genome-scale metabolic model of Ligilactobacillus ruminis. It holds 4 reactions and 1 gene.
The model file names no subsystems; reactions are grouped by the subsystem or pathway that their identifiers have in BiGG, VMH, KEGG or MetaCyc, so a group may be only a fragment of its pathway.

reaction | equation | compartment | EC | gene rule | PMID
rxn07312_c: rxn07312 | S-Adenosyl-L-methionine + Cycloartenol <=> S-Adenosyl-homocysteine + H+ + 24-Methylenecycloartanol | cytosol | 2.1.1.41 | 1623_._10_._peg_._1343 | -
rxn03063_c: S-Adenosyl-L-methionine:zymosterol C-methyltransferase | S-Adenosyl-L-methionine + Zymosterol <=> S-Adenosyl-homocysteine + H+ + Fecosterol | cytosol | 2.1.1.41 | 1623_._10_._peg_._1343 | -
rxn02290_c: (S)-2,3-Epoxysqualene mutase (cyclizing, lanosterol-forming) | Lanosterol => Squalene 2,3-oxide | cytosol | 5.4.99.7 | - | -
rxn02063_c: squalene,NADPH:oxygen oxidoreductase (2,3-epoxidizing) | H2O + NADP + Squalene 2,3-oxide => NADPH + O2 + H+ + Supraene | cytosol | 1.14.13.132, 1.14.99.7 | - | -